A KEGG organism pathway
Organism: Alcanivorax sp. NBRC 101098 (Prokaryotes > Bacteria > other Gammaproteobacteria > Alcanivorax)
Genes are placed on KEGG's reference pathway by orthology. The organism may not use every step.

## Reaction sequence 1
(1) Glycerone phosphate <=> D-Glyceraldehyde 3-phosphate. D-Glyceraldehyde 3-phosphate <=> Glycerone phosphate (R01015, EC 5.3.1.1). Catalysed by triosephosphate isomerase (TIM): AS19_03360.
(2) D-Glyceraldehyde 3-phosphate <=> 3-Phospho-D-glyceroyl phosphate. D-Glyceraldehyde 3-phosphate + Orthophosphate + NAD+ <=> 3-Phospho-D-glyceroyl phosphate + NADH + H+ (R01061, EC 1.2.1.12). Catalysed by glyceraldehyde 3-phosphate dehydrogenase (phosphorylating): AS19_10970, AS19_18300, AS19_26740.
(3) 3-Phospho-D-glyceroyl phosphate <=> 3-Phospho-D-glycerate. ATP + 3-Phospho-D-glycerate <=> ADP + 3-Phospho-D-glyceroyl phosphate (R01512, EC 2.7.2.3). Catalysed by phosphoglycerate kinase: AS19_26730.
(4) 3-Phospho-D-glycerate <=> 2-Phospho-D-glycerate. 2-Phospho-D-glycerate <=> 3-Phospho-D-glycerate (R01518, EC 5.4.2.11). Catalysed by 2,3-bisphosphoglycerate-dependent phosphoglycerate mutase: AS19_18240.
(5) 2-Phospho-D-glycerate <=> Phosphoenolpyruvate. 2-Phospho-D-glycerate <=> Phosphoenolpyruvate + H2O (R00658, EC 4.2.1.11). Catalysed by enolase 1/2/3: AS19_12330.
(6) Phosphoenolpyruvate => Pyruvate. ATP + Pyruvate <=> ADP + Phosphoenolpyruvate (R00200, EC 2.7.1.40). Catalysed by pyruvate kinase: AS19_26810.

## Reaction sequence 2
(1) Pyruvate + Thiamin diphosphate => 2-(alpha-Hydroxyethyl)thiamine diphosphate. Pyruvate + Thiamin diphosphate <=> 2-(alpha-Hydroxyethyl)thiamine diphosphate + CO2 (R00014, EC 1.2.4.1). Catalysed by pyruvate dehydrogenase E1 component: AS19_06390.
(2) 2-(alpha-Hydroxyethyl)thiamine diphosphate + Enzyme N6-(lipoyl)lysine <=> [Dihydrolipoyllysine-residue acetyltransferase] S-acetyldihydrolipoyllysine + Thiamin diphosphate (R03270, EC 1.2.4.1). Catalysed by pyruvate dehydrogenase E1 component: AS19_06390.
(3) [Dihydrolipoyllysine-residue acetyltransferase] S-acetyldihydrolipoyllysine <=> Acetyl-CoA + Enzyme N6-(dihydrolipoyl)lysine. Acetyl-CoA + Enzyme N6-(dihydrolipoyl)lysine <=> CoA + [Dihydrolipoyllysine-residue acetyltransferase] S-acetyldihydrolipoyllysine (R02569, EC 2.3.1.12). Catalysed by pyruvate dehydrogenase E2 component (dihydrolipoyllysine-residue acetyltransferase): AS19_06400.
* Alternative to steps 1-3: Pyruvate => Acetyl-CoA. Pyruvate + CoA + NAD+ <=> Acetyl-CoA + CO2 + NADH + H+ (R00209, EC 1.2.1.104). Catalysed by pyruvate dehydrogenase E1 component: AS19_06390; dihydrolipoyl dehydrogenase: AS19_15450; pyruvate dehydrogenase E2 component (dihydrolipoyllysine-residue acetyltransferase): AS19_06400.
(4) Enzyme N6-(dihydrolipoyl)lysine <=> Enzyme N6-(lipoyl)lysine. Enzyme N6-(dihydrolipoyl)lysine + NAD+ <=> Enzyme N6-(lipoyl)lysine + NADH + H+ (R07618, EC 1.8.1.4). Catalysed by dihydrolipoyl dehydrogenase: AS19_15450.

## Reaction sequence 3 (genes listed for only part of it)
(1) alpha-D-Glucose => alpha-D-Glucose 6-phosphate. Reaction R01786 or R02189 or R09085. No gene is listed for this step.
(2) alpha-D-Glucose 6-phosphate <=> D-Fructose 6-phosphate (R13199, EC 5.3.1.9). Catalysed by glucose-6-phosphate isomerase: AS19_09980.
(3) D-Fructose 6-phosphate => D-Fructose 1,6-bisphosphate. ATP + D-Fructose 6-phosphate <=> ADP + D-Fructose 1,6-bisphosphate (R00756, EC 2.7.1.11). Catalysed by ATP-dependent phosphofructokinase / diphosphate-dependent phosphofructokinase: AS19_20540.
(4) D-Fructose 1,6-bisphosphate <=> Glycerone phosphate + D-Glyceraldehyde 3-phosphate (R01068, EC 4.1.2.13). Catalysed by fructose-bisphosphate aldolase, class II: AS19_26720.
(5) Glycerone phosphate <=> D-Glyceraldehyde 3-phosphate. Reaction R01015 (AS19_03360), as in step 1 of reaction sequence 1.
(6) D-Glyceraldehyde 3-phosphate <=> 3-Phospho-D-glyceroyl phosphate. Reaction R01061 (AS19_10970, AS19_18300, AS19_26740), as in step 2 of reaction sequence 1.
(7) 3-Phospho-D-glyceroyl phosphate <=> 3-Phospho-D-glycerate. Reaction R01512 (AS19_26730), as in step 3 of reaction sequence 1.
(8) 3-Phospho-D-glycerate <=> 2-Phospho-D-glycerate. Reaction R01518 (AS19_18240), as in step 4 of reaction sequence 1.
(9) 2-Phospho-D-glycerate <=> Phosphoenolpyruvate. Reaction R00658 (AS19_12330), as in step 5 of reaction sequence 1.
(10) Phosphoenolpyruvate => Pyruvate. Reaction R00200 (AS19_26810), as in step 6 of reaction sequence 1.

## Further reactions
* Oxaloacetate => Phosphoenolpyruvate. ATP + Oxaloacetate <=> ADP + Phosphoenolpyruvate + CO2 (R00341, EC 4.1.1.49). Catalysed by phosphoenolpyruvate carboxykinase (ATP): AS19_02840.
* alpha-D-Glucose 6-phosphate <=> beta-D-Glucose 6-phosphate (R02739, EC 5.1.3.15, 5.3.1.9). Catalysed by glucose-6-phosphate 1-epimerase: AS19_28120; glucose-6-phosphate isomerase: AS19_09980.
* alpha-D-Glucose 6-phosphate <=> beta-D-Fructose 6-phosphate (R02740, EC 5.3.1.9). Catalysed by glucose-6-phosphate isomerase: AS19_09980.
* D-Fructose 6-phosphate <=> D-Fructose 1,6-bisphosphate. Diphosphate + D-Fructose 6-phosphate <=> Orthophosphate + D-Fructose 1,6-bisphosphate (R00764, EC 2.7.1.90). Catalysed by ATP-dependent phosphofructokinase / diphosphate-dependent phosphofructokinase: AS19_20540.
* Pyruvate <=> Phosphoenolpyruvate. ATP + Pyruvate + H2O <=> AMP + Phosphoenolpyruvate + Orthophosphate (R00199, EC 2.7.9.2). Catalysed by pyruvate, water dikinase: AS19_14750.
* Acetate => Acetyl-CoA. ATP + Acetate + CoA <=> AMP + Diphosphate + Acetyl-CoA (R00235, EC 6.2.1.1). Catalysed by acetyl-CoA synthetase: AS19_03450.
* Acetaldehyde <=> Acetate. Acetaldehyde + NAD+ + H2O <=> Acetate + NADH + H+ (R00710, EC 1.2.1.3). Catalysed by aldehyde dehydrogenase (NAD+): AS19_10240, AS19_27660.
* Ethanol <=> Acetaldehyde. Ethanol + NADP+ <=> Acetaldehyde + NADPH + H+ (R00746, EC 1.1.1.2). Catalysed by alcohol dehydrogenase (NADP+): AS19_24740.
* Ethanol <=> Acetaldehyde. Ethanol + NAD+ <=> Acetaldehyde + NADH + H+ (R00754, EC 1.1.1.1). Catalysed by S-(hydroxymethyl)glutathione dehydrogenase / alcohol dehydrogenase: AS19_01200.
* D-Glucose 1-phosphate <=> alpha-D-Glucose 6-phosphate (R00959, EC 5.4.2.2). Catalysed by phosphomannomutase / phosphoglucomutase: AS19_02180, AS19_09990.

The pathway described above: Glycolysis / Gluconeogenesis - Alcanivorax sp. NBRC 101098
KEGG pathway aln00010
Class: Metabolism > Carbohydrate metabolism

Glycolysis is the process of converting glucose into pyruvate and generating small amounts of ATP (energy) and NADH (reducing power). It is a central pathway that produces important precursor metabolites: six-carbon compounds of glucose-6P and fructose-6P and three-carbon compounds of glycerone-P, glyceraldehyde-3P, glycerate-3P, phosphoenolpyruvate, and pyruvate. Acetyl-CoA, another important precursor metabolite, is produced by oxidative decarboxylation of pyruvate. When the enzyme genes of this pathway are examined in completely sequenced genomes, the reaction steps of three-carbon compounds from glycerone-P to pyruvate form a conserved core module, which is found in almost all organisms and which sometimes contains operon structures in bacterial genomes. Gluconeogenesis is a synthesis pathway of glucose from noncarbohydrate precursors. It is essentially a reversal of glycolysis with minor variations of alternative paths.

## Modules complete in this genome
* Glycolysis, core module involving three-carbon compounds (M00002)
* Pyruvate oxidation, pyruvate => acetyl-CoA (M00307)
